Generated from BioCyc Pathway/Genome Database (bernardnguyen/RetSynth): PWY-6995, PWY-6997
Organism: an organism or community that the file does not name
3 reactions and 5 genes.

1. 2-FUROATE--COA-LIGASE-RXN, EC 6.2.1.31
   CoA + 2-furoate + ATP => 2-furoyl-CoA + diphosphate + AMP  (CCO-CYTOSOL)
   Genes: G-14962

2. 2-FUROYL-COA-DEHYDROGENASE-RXN, EC 1.3.99.8
   2-furoyl-CoA + an oxidized electron acceptor + H2O => S-(5-hydroxy-2-furoyl)-CoA + a reduced electron acceptor  (CCO-CYTOSOL)
   Genes: G-14965 and G-14964 and G-14963

3. RXN-13098
   2-oxoglutaryl-CoA + H2O => H+ + 2-oxoglutarate + CoA  (CCO-CYTOSOL)
   Genes: G-14967

Genes: G-14965, G-14964, G-14963, G-14962, G-14967